One subsystem of Carnobacterium_maltaromaticum_A41_bc85_testmultiplegenomes (TheMEMOLab/SalmonMicrobialGenomeAtlas_SMGA), a genome-scale metabolic model of Carnobacterium maltaromaticum: 5 reactions and 8 genes.

1. D-Fructose 1-Phosphate D-Glyceraldehyde-3-Phosphate-Lyase, EC 4.1.2.13
   D-Fructose 1-phosphate ⇌ Dihydroxyacetone phosphate + D-Glyceraldehyde  (cytosol)
   Genes: Carnobacterium_maltaromaticum_A41_bc85__testmultiplegenomes.RAST.CDS.216

2. Hexokinase (D-Fructose:ATP), EC 2.7.1.1, 2.7.1.4
   ATP + D-Fructose → ADP + D-Fructose 6-phosphate + H+  (cytosol)
   Genes: Carnobacterium_maltaromaticum_A41_bc85__testmultiplegenomes.RAST.CDS.4192 or Carnobacterium_maltaromaticum_A41_bc85__testmultiplegenomes.RAST.CDS.4191 or Carnobacterium_maltaromaticum_A41_bc85__testmultiplegenomes.RAST.CDS.1236

3. mannitol-1-phosphate 5-dehydrogenase, EC 1.1.1.17
   D-Mannitol 1-phosphate + NAD+ ⇌ D-Fructose 6-phosphate + H+ + NADH  (cytosol)
   Genes: Carnobacterium_maltaromaticum_A41_bc85__testmultiplegenomes.RAST.CDS.2128

4. Mannose-6-Phosphate Isomerase, EC 5.3.1.8
   D-Mannose 6-phosphate ⇌ D-Fructose 6-phosphate  (cytosol)
   Genes: Carnobacterium_maltaromaticum_A41_bc85__testmultiplegenomes.RAST.CDS.944

5. Phosphomannomutase, EC 5.4.2.8
   D-Mannose 1-phosphate ⇌ D-Mannose 6-phosphate  (cytosol)
   Genes: Carnobacterium_maltaromaticum_A41_bc85__testmultiplegenomes.RAST.CDS.1316 or Carnobacterium_maltaromaticum_A41_bc85__testmultiplegenomes.RAST.CDS.3067

Subsystem: Fructose and mannose metabolism